filtered-Reactions.tbl (DriesClose/Validation-PaRMMoSaHN): glycerol degradation I
Organism: an organism or community that the file does not name
8 reactions and 4 genes.

reaction | equation | compartment | EC | gene rule | PMID
ATP:glycerol 3-phosphotransferase | ATP + Glycerol -> H+ + ADP + Glycerol-3-phosphate | cytosol | 2.7.1.30 | MAHDIM_07120 or MAHDIM_08205 or MAHDIM_12415 | -
glycerol-3-phosphate dehydrogenase (menaquinone 7) | Glycerol-3-phosphate + Menaquinone 7 -> Glycerone-phosphate + mql7 | cytosol | 1.1.5.3 | MAHDIM_07115 | -
sn-glycerol 3-phosphate:ubiquinone-8 oxidoreductase | Glycerol-3-phosphate + Ubiquinone-8 -> Glycerone-phosphate + Ubiquinol-8 | cytosol | 1.1.5.3 | MAHDIM_07115 | -
glycerol-3-phosphate dehydrogenase (menaquinone-8) | Glycerol-3-phosphate + Menaquinone 8 -> Glycerone-phosphate + Menaquinol 8 | cytosol | 1.1.5.3 | MAHDIM_07115 | -
anaerobic glycerol-3-phosphate dehydrogenase | Glycerol-3-phosphate + 2-Demethylmenaquinone 8 -> Glycerone-phosphate + 2-Demethylmenaquinol 8 | cytosol | 1.1.5.3 | MAHDIM_07115 | -
glycerol-3-phosphate dehydrogenase (methylmenaquinone 7) | Glycerol-3-phosphate + methylmenaquinone 7 -> Glycerone-phosphate + methymenaquinol 7 | cytosol | 1.1.5.3 | MAHDIM_07115 | -
sn-glycerol 3-phosphate:ubiquinone oxidoreductase | Glycerol-3-phosphate + Q -> Glycerone-phosphate + QH2 | cytosol | 1.1.5.3 | MAHDIM_07115 | -
sn-glycerol 3-phosphate:quinone oxidoreductase | Glycerol-3-phosphate + Chinone -> Glycerone-phosphate + Quinol | cytosol | 1.1.5.3 | MAHDIM_07115 | -